Model Exported from COBRA Toolbox (emilpaulitz/PCM): Phosphonate and phosphinate metabolism
Organism: an organism or community that the file does not name
4 reactions and 3 genes.

1. 1-carboxyvinyl carboxyphosphonate phosphorylmutase (decarboxylating) (R05165_EXP_1)
   1-Carboxyvinyl carboxyphosphonate -> 3-(Hydrohydroxyphosphoryl)pyruvate + CO2, carbon dioxide  (chloroplast)
   Genes: ATZin9_1G29710
   Note: Evidence and GPR from Uniprot or BRENDA

2. 1-carboxyvinyl carboxyphosphonate phosphorylmutase (decarboxylating) (R05165_EXP_2)
   1-Carboxyvinyl carboxyphosphonate -> 3-(Hydrohydroxyphosphoryl)pyruvate + CO2, carbon dioxide  (chloroplast)
   Genes: ATZin9_1G68700
   Note: Evidence and GPR from Uniprot or BRENDA

3. 5-phospho-alpha-D-ribose 1,2-cyclic phosphate 2-phosphohydrolase (alpha-D-ribose 1,5-bisphosphate-forming) (R10205)
   H2O, water + alpha-D-Ribose 1,2-cyclic phosphate 5-phosphate -> D-Ribose 1,5-bisphosphate  (chloroplast)
   Note: Evidence and GPR from Uniprot or BRENDA

4. 2-phosphinomethylmalate hydro-lyase [3-phosphinomethylmalate-forming]; (R11408)
   2-Phosphinomethylmalate -> 3-Phosphinomethylmalate  (chloroplast)
   Genes: ATZin9_2G14970
   Note: Evidence and GPR from Uniprot or BRENDA